One subsystem of GCA_042849935.1 (dienerlab/2026_strain_course), a genome-scale metabolic model of an organism or community that the file does not name: 3 reactions and 1 gene.

- H+ + Pyruvate + TPP => CO2 + 2-Hydroxyethyl-ThPP in the cytosol. pyruvate:thiamin diphosphate acetaldehydetransferase (decarboxylating) (EC 2.2.1.6), encoded by BAABZL010000001_1_1021. KEGG R00014; MetaNetX MNXR102428.
- H+ + 4MOP => CO2 + 3-Methylbutanal in the cytosol. 4-Methyl-2-oxopentanoate decarboxylase (EC 4.1.1.72), no gene assigned. MetaNetX MNXR95033.
- H+ + Pyruvate + Acetaldehyde => CO2 + ACTN in the cytosol. pyruvate decarboxylase (acetoin-forming), encoded by BAABZL010000001_1_1021. MetaNetX MNXR123129.

Subsystem: pyruvate fermentation to acetoin III